One subsystem of AGORA2 Escherichia coli DEC11A, a genome-scale metabolic model of Escherichia coli DEC11A, version 2.01: 23 reactions and 21 genes.

1. S-Adenosyl-L-methionine:zymosterol C-methyltransferase
   S-Adenosyl-L-methionine + zymosterol <-> S-Adenosyl-L-homocysteine + Fecosterol + H+  (cytosol)
   Genes: WP_000816232.1 or BE91_RS09050

2. S-Adenosyl-L-methionine: Cycloartenol Methyltransferase
   S-Adenosyl-L-methionine + Cycloartenol <-> 24-Methylenecycloartanol + S-Adenosyl-L-homocysteine + H+  (cytosol)
   Genes: WP_000816232.1 or BE91_RS09050

3. S-Adenosyl-L-methionine:cytochrome-c-L-lysine N6-methyltransferase
   Protein N6,N6-dimethyl-L-lysine + S-Adenosyl-L-methionine <-> Protein N6,N6,N6-trimethyl-L-lysine + S-Adenosyl-L-homocysteine  (cytosol)
   Genes: BE91_RS12270

4. S-Adenosyl-L-methionine:calmodulin-L-lysine N6-methyltransferase
   S-Adenosyl-L-methionine + Calmodulin L-lysine <-> S-Adenosyl-L-homocysteine + Calmodulin N6-methyl-L-lysine + H+  (cytosol)
   Genes: BE91_RS12270

5. S-adenosyl-L-methionine:16-methoxy-2,3-dihydro-3-hydroxytabersonine N-methyltransferase
   16-Methoxy-2,3-dihydro-3-hydroxytabersonine + S-Adenosyl-L-methionine <-> S-Adenosyl-L-homocysteine + Deacetoxyvindoline + H+  (cytosol)
   Genes: BE91_RS00070 or WP_000805455.1

6. S-Adenosyl-L-methionine:5,7,4-trihydroxyflavone 4-O-methyltransferase
   S-Adenosyl-L-methionine + Apigenin <-> Acacetin + S-Adenosyl-L-homocysteine + H+  (cytosol)
   Genes: WP_000098911.1 or BE91_RS15150

7. hydroxycinnamoyl-CoA:anthocyanidin 3,5-diglucoside 5-O-glucoside-6-O-hydroxycinnamoyltransferase
   Caffeoyl-CoA + Pelargonidin 3,5-di-beta-D-glucoside <-> CoA + H+ + Pelargonidin 3-glucoside 5-caffeoylglucoside  (cytosol)
   Genes: BE91_RS04100

8. hydroxycinnamoyl-CoA:anthocyanidin 3,5-diglucoside 5-O-glucoside-6-O-hydroxycinnamoyltransferase
   Caffeoyl-CoA + Delphinidin 3,5-diglucoside <-> CoA + Delphinidin 3-glucoside 5-caffoyl-glucoside + H+  (cytosol)
   Genes: BE91_RS04100

9. hydroxycinnamoyl-CoA:anthocyanidin 3,5-diglucoside 5-O-glucoside-6-O-hydroxycinnamoyltransferase
   4-coumaroyl-CoA(4-) + Pelargonidin 3,5-di-beta-D-glucoside <-> Pelargonidin 3-O-beta-D-glucoside 5-O-(6-coumaroyl-beta-D-glucoside) + CoA  (cytosol)
   Genes: BE91_RS04100

10. hydroxycinnamoyl-CoA:anthocyanidin 3,5-diglucoside 5-O-glucoside-6-O-hydroxycinnamoyltransferase
   4-coumaroyl-CoA(4-) + Delphinidin 3,5-diglucoside <-> Delphinidin 3-O-beta-D-glucoside 5-O-(6-coumaroyl-beta-D-glucoside) + CoA  (cytosol)
   Genes: BE91_RS04100

11. hydroxycinnamoyl-CoA:anthocyanidin 3,5-diglucoside 5-O-glucoside-6-O-hydroxycinnamoyltransferase
   Caffeoyl-CoA + Cyanin <-> Cyanidin 3-glucoside 5-caffeoylglucoside + CoA + H+  (cytosol)
   Genes: BE91_RS04100

12. hydroxycinnamoyl-CoA:anthocyanidin 3,5-diglucoside 5-O-glucoside-6-O-hydroxycinnamoyltransferase
   4-coumaroyl-CoA(4-) + Cyanin <-> Cyanidin 3-O-beta-D-glucoside 5-O-(6-coumaroyl-beta-D-glucoside) + CoA  (cytosol)
   Genes: BE91_RS04100

13. Kievitone-hydrate hydro-lyase
   Kievitone hydrate <-> H2O + Kievitone  (cytosol)
   Genes: BE91_RS17115

14. 4-Methylumbelliferyl-acetate acylhydrolase
   4-Methylumbelliferyl acetate + H2O <-> Acetate + H+ + Hymecromone  (cytosol)
   Genes: WP_000801832.1 or BE91_RS22270

15. Malonyl-CoA:anthranilate N-malonyltransferase
   anthranilate + Malonyl-CoA <-> CoA + N-Malonylanthranilate  (cytosol)
   Genes: BE91_RS23530 or WP_001186650.1

16. (R)-mandelate:NAD+ 2-oxidoreductase
   NAD+ + (R)-Mandelate <-> Benzoylformate + H+ + NADH  (cytosol)
   Genes: WP_001289165.1 or WP_000799956.1 or BE91_RS05630

17. quercetin:oxygen 2,3-oxidoreductase (decyclizing)
   O2 + Quercetin <-> 2-Protocatechoylphloroglucinolcarboxylate + carbon monoxide  (cytosol)
   Genes: WP_000639811.1

18. (R)-(+)-Citronellal:NAD+ Oxidoreductase
   H2O + NAD+ + (R)-(+)-Citronellal <-> Citronellate + 2 H+ + NADH  (cytosol)
   Genes: WP_001289165.1 or WP_000799956.1 or BE91_RS05630

19. (S)-(-)-Citronellal:NAD+ Oxidoreductase
   H2O + NAD+ + (S)-3,7-Dimethyloct-6-enal <-> Citronellate + 2 H+ + NADH  (cytosol)
   Genes: BE91_RS05630 or WP_000799956.1 or WP_001289165.1

20. thiomorpholine-3-carboxylate:NADP+ 5,6-oxidoreductase
   NADP+ + Thiomorpholine 3-carboxylate <-> 3,4-Dehydrothiomorpholine-3-carboxylate + H+ + NADPH  (cytosol)
   Genes: WP_001028095.1 or BE91_RS19650

21. thiomorpholine-3-carboxylate:NAD+ 5,6-oxidoreductase
   NAD+ + Thiomorpholine 3-carboxylate <-> 3,4-Dehydrothiomorpholine-3-carboxylate + H+ + NADH  (cytosol)
   Genes: WP_001028095.1 or BE91_RS19650

22. violaxanthin-neoxanthin isomerase (epoxide-opening)
   Violaxanthin <-> Neoxanthin  (cytosol)
   Genes: BE91_RS00735 or BE91_RS20990

23. violaxanthin-neoxanthin isomerase (epoxide-opening)
   9-cis-Neoxanthin <-> 9-cis-Violaxanthin  (cytosol)
   Genes: BE91_RS00735 or BE91_RS20990

Subsystem: Flavonoid, isoflavonoid, and polyphenol metabolism